# Phosphatidylcholine Biosynthesis PC(22:4(7Z,10Z,13Z,16Z)/22:5(4Z,7Z,10Z,13Z,16Z)) (SMP0014906, PW015777)

Organism: Homo sapiens
Category: Metabolite Pathway / Metabolic

## Steps
1. Ethanolamine + Adenosine triphosphate => Adenosine diphosphate + Hydrogen Ion + O-Phosphoethanolamine; catalysed by Choline kinase alpha (CHKA); EC 2.7.1.82
2. Cytidine triphosphate + O-Phosphoethanolamine => CDP-Ethanolamine + Pyrophosphate; catalysed by Ethanolamine-phosphate cytidylyltransferase (PCYT2); EC 2.7.7.14
3. DG(22:4(7Z,10Z,13Z,16Z)/22:5(4Z,7Z,10Z,13Z,16Z)/0:0) + CDP-Ethanolamine => Cytidine monophosphate + PE(22:4(7Z,10Z,13Z,16Z)/22:5(4Z,7Z,10Z,13Z,16Z)); catalysed by Choline/ethanolaminephosphotransferase 1 (CEPT1)
4. PE(22:4(7Z,10Z,13Z,16Z)/22:5(4Z,7Z,10Z,13Z,16Z)) + S-Adenosylmethionine => S-Adenosylhomocysteine + PE-NMe(22:4(7Z,10Z,13Z,16Z)/22:5(4Z,7Z,10Z,13Z,16Z)); catalysed by Phosphatidylethanolamine N-methyltransferase (PEMT)
5. PE-NMe(22:4(7Z,10Z,13Z,16Z)/22:5(4Z,7Z,10Z,13Z,16Z)) + S-Adenosylmethionine => S-Adenosylhomocysteine + PE-NMe2(22:4(7Z,10Z,13Z,16Z)/22:5(4Z,7Z,10Z,13Z,16Z)); catalysed by Phosphatidylethanolamine N-methyltransferase (PEMT); EC 2.1.1.71
6. PE-NMe2(22:4(7Z,10Z,13Z,16Z)/22:5(4Z,7Z,10Z,13Z,16Z)) + S-Adenosylmethionine => S-Adenosylhomocysteine + PC(22:4(7Z,10Z,13Z,16Z)/22:5(4Z,7Z,10Z,13Z,16Z)); catalysed by Phosphatidylethanolamine N-methyltransferase (PEMT); EC 2.1.1.71
7. Choline + Adenosine triphosphate => Adenosine diphosphate + Phosphorylcholine; catalysed by Choline kinase alpha (CHKA)
8. Cytidine triphosphate + Phosphorylcholine => CDP-Choline + Pyrophosphate; catalysed by Choline-phosphate cytidylyltransferase A (PCYT1A); EC 2.7.7.15
9. DG(22:4(7Z,10Z,13Z,16Z)/22:5(4Z,7Z,10Z,13Z,16Z)/0:0) + CDP-Choline => Cytidine monophosphate + Hydrogen Ion + PC(22:4(7Z,10Z,13Z,16Z)/22:5(4Z,7Z,10Z,13Z,16Z)); catalysed by Choline/ethanolaminephosphotransferase 1 (CEPT1)
10. PS(22:4(7Z,10Z,13Z,16Z)/22:5(4Z,7Z,10Z,13Z,16Z)) => PE(22:4(7Z,10Z,13Z,16Z)/22:5(4Z,7Z,10Z,13Z,16Z)) + Carbon dioxide; catalysed by Phosphatidylserine decarboxylase proenzyme (PISD)

## Proteins
Phosphatidylethanolamine N-methyltransferase (PEMT, Q9UBM1); Phosphatidylserine decarboxylase proenzyme (PISD, Q9UG56); Ethanolamine-phosphate cytidylyltransferase (PCYT2, Q99447); Choline/ethanolaminephosphotransferase 1 (CEPT1, Q9Y6K0); Choline kinase alpha (CHKA, P35790); Choline-phosphate cytidylyltransferase A (PCYT1A, P49585)

## Metabolites
Adenosine diphosphate; Adenosine triphosphate; CDP-Choline; CDP-Ethanolamine; Carbon dioxide; Choline; Cytidine monophosphate; Cytidine triphosphate; DG(22:4(7Z,10Z,13Z,16Z)/22:5(4Z,7Z,10Z,13Z,16Z)/0:0); Ethanolamine; Hydrogen Ion; O-Phosphoethanolamine; PC(22:4(7Z,10Z,13Z,16Z)/22:5(4Z,7Z,10Z,13Z,16Z)); PE(22:4(7Z,10Z,13Z,16Z)/22:5(4Z,7Z,10Z,13Z,16Z)); PE-NMe(22:4(7Z,10Z,13Z,16Z)/22:5(4Z,7Z,10Z,13Z,16Z)); PE-NMe2(22:4(7Z,10Z,13Z,16Z)/22:5(4Z,7Z,10Z,13Z,16Z)); PS(22:4(7Z,10Z,13Z,16Z)/22:5(4Z,7Z,10Z,13Z,16Z)); Phosphorylcholine; Pyrophosphate; S-Adenosylhomocysteine; S-Adenosylmethionine

## Description
Phosphatidylcholines (PC) are a class of phospholipids that incorporate a phosphocholine headgroup into a diacylglycerol backbone. They are the most abundant phospholipid in eukaryotic cell membranes and has both structural and signalling roles. In eukaryotes, there exist two phosphatidylcholine biosynthesis pathways: the Kennedy pathway and the methylation pathway. The Kennedy pathway begins with the direct phosphorylation of free choline into phosphocholine followed by conversion into CDP-choline and subsequently phosphatidylcholine. It is the major synthesis route in animals. The methylation pathway involves the 3 successive methylations of phosphatidylethanolamine to form phosphatidylcholine. The first reaction of the Kennedy pathway involves the cytosol-localized enzyme choline/ethanolamine kinase catalyzing the conversion of choline into phosphocholine. Second, choline-phosphate cytidylyltransferase, localized to the endoplasmic reticulum membrane, catalyzes the conversion of phosphocholine to CDP-choline. Last, choline/ethanolaminephosphotransferase catalyzes phosphatidylcholine biosynthesis from CDP-choline. It requires either magnesium or manganese ions as cofactors. A parallel Kennedy pathway forms phosphatidylethanolamine from ethanolamine - the only difference being a different enzyme, ethanolamine-phosphate cytidylyltransferase, catalyzing the second step. Phosphatidylethanolamine is also synthesized from phosphatidylserine in the mitochondrial membrane by phosphatidylserine decarboxylase. Phosphatidylethanolamine funnels into the methylation pathway in which phosphatidylethanolamine N-methyltransferase (PEMT) then catalyzes three sequential N-methylation steps to convert phosphatidylethanolamine to phosphatidylcholine. PEMT uses S-adenosyl-L-methionine as a methyl donor.

## References
PMID 19915674, PMID 22791820, PMID 10893425, PMID 24387990, PMID 24387991, PMID 7918629, PMID 9083101, PMID 14702039